Glutamate metabolism in an organism or community that the file does not name
Subsystem of SRR9219958.asm1 (Gibbons-Lab/2021_microbiome_course_data), a genome-scale metabolic model of an organism or community that the file does not name. It holds 8 reactions and 14 genes.
The model file names no subsystems; reactions are grouped by the subsystem or pathway that their identifiers have in BiGG, VMH, KEGG or MetaCyc, so a group may be only a fragment of its pathway.

reaction | equation | compartment | EC | gene rule | PMID
GLUNpp: Glutaminase | L-Glutamine + H2O => L-Glutamate + Ammonium | periplasm | 1.4.1.13, 1.4.7.1, 3.5.1.2, 3.5.1.38, 4.3.3.6, 6.3.4.2, 6.3.5.2, 6.3.5.4, 6.3.5.5 | k141_27_8 | -
UDPACGLP: UDP N acetylglucosamine diphosphorylase | N-Acetyl-D-glucosamine 1-phosphate + H+ + UTP <=> Diphosphate + UDP-N-acetyl-D-galactosamine | cytosol | 2.7.7.23 | k141_164_25 | -
GLNS: Glutamine synthetase | ATP + L-Glutamate + Ammonium => ADP + L-Glutamine + H+ + Phosphate | cytosol | 6.3.1.2 | k141_79_8 | -
GLUN: Glutaminase | L-Glutamine + H2O => L-Glutamate + Ammonium | cytosol | 1.4.1.13, 1.4.7.1, 3.5.1.2, 3.5.1.38, 4.3.3.6, 6.3.4.2, 6.3.5.2, 6.3.5.4, 6.3.5.5 | k141_128_13 or k141_133_23 or k141_172_27 or k141_17_50 or k141_27_8 or k141_70_8 or k141_70_9 | -
GLUDxi: Glutamate dehydrogenase  NAD | L-Glutamate + H2O + NAD+ <=> 2-Oxoglutarate + H+ + NADH + Ammonium | cytosol | 1.4.1.2, 1.4.1.3, 1.4.1.4 | k141_154_2 | -
GLUDy: Glutamate dehydrogenase (NADP) | L-Glutamate + H2O + NADP+ <=> 2-Oxoglutarate + H+ + NADPH + Ammonium | cytosol | 1.4.1.13, 1.4.1.3, 1.4.1.4 | k141_154_2 | -
GLUSx: Glutamate synthase  NADH2 | 2-Oxoglutarate + L-Glutamine + H+ + NADH => 2 L-Glutamate + NAD+ | cytosol | 1.4.1.14 | k141_17_50 or k141_70_47 or k141_74_96 | -
GLUSy: Glutamate synthase (NADPH) | 2-Oxoglutarate + L-Glutamine + H+ + NADPH => 2 L-Glutamate + NADP+ | cytosol | 1.4.1.13 | k141_12_57 or k141_17_50 or k141_74_96 or k141_75_113 | -

Genes: k141_79_8, k141_154_2, k141_128_13, k141_133_23, k141_172_27, k141_17_50, k141_27_8, k141_70_8, k141_70_9, k141_70_47, k141_74_96, k141_12_57, k141_75_113, k141_164_25